pyruvate fermentation to acetate II in an organism or community that the file does not name
Subsystem of B_longum_NCC2705 (cumbof/muODE), a genome-scale metabolic model of an organism or community that the file does not name. It holds 4 reactions and 4 genes.

1. pyruvate:NAD+ 2-oxidoreductase (CoA-acetylating), EC 1.8.1.4
   Pyruvate + NAD + CoA → CO2 + NADH + Acetyl-CoA  (cytosol)
   Genes: NC_004307_2_770
   KEGG R00209; MetaNetX MNXR102425

2. acetyl-CoA:phosphate acetyltransferase, EC 2.3.1.8
   Phosphate + Acetyl-CoA ⇌ CoA + Acetylphosphate  (cytosol)
   Genes: NC_004307_2_661
   KEGG R00230; MetaNetX MNXR103319

3. ATP:acetate phosphotransferase, EC 2.7.2.1
   ATP + Acetate ⇌ ADP + Acetylphosphate  (cytosol)
   Genes: NC_004307_2_662 or NC_004307_2_801
   KEGG R00315; MetaNetX MNXR95269

4. ATP:propanoate phosphotransferase, EC 2.7.2.15, 2.7.2.1
   ATP + Propionate ⇌ ADP + Propionyl phosphate  (cytosol)
   Genes: NC_004307_2_662 or NC_004307_2_801
   KEGG R01353; MetaNetX MNXR106946